Membrane Lipid Metabolism in an organism or community that the file does not name
Subsystem of SRR9206484.asm1 (Gibbons-Lab/2021_microbiome_course_data), a genome-scale metabolic model of an organism or community that the file does not name. It holds 28 reactions and 10 genes.
The model file names no subsystems; reactions are grouped by the subsystem or pathway that their identifiers have in BiGG, VMH, KEGG or MetaCyc, so a group may be only a fragment of its pathway.

1. Acetyl-CoA carboxylase, EC 6.4.1.2
   Acetyl-CoA + ATP + Bicarbonate -> ADP + H+ + Malonyl CoA + Phosphate  (cytosol)
   Genes: k141_147_3 or k141_147_5 or k141_62_10 or k141_68_45 or (k141_147_3 and k141_147_5)

2. Malonyl-CoA-ACP transacylase, EC 2.3.1.-, 2.3.1.0, 2.3.1.39, 2.3.1.85, 2.3.1.86
   Acyl carrier protein + Malonyl CoA <-> CoA + Malonyl-[acyl-carrier protein]  (cytosol)
   Genes: k141_125_122 or (k141_125_122 and k141_39_9)

3. Acyl-CoA dehydrogenase (hexanoyl-CoA), EC 1.3.99.3
   FAD + Hexanoyl-CoA (n-C6:0CoA) <-> FADH2 + Trans-Hex-2-enoyl-CoA  (cytosol)
   Genes: k141_138_1

4. 3-hydroxyacyl-CoA dehydratase (3-hydroxyhexanoyl-CoA), EC 4.2.1.17, 4.2.1.74
   (S)-3-Hydroxyhexanoyl-CoA <-> H2O + Trans-Hex-2-enoyl-CoA  (cytosol)
   Genes: k141_134_103

5. Acyl-CoA dehydrogenase (octanoyl-CoA), EC 1.3.3.6, 1.3.8.7, 1.3.8.8, 1.3.99.-, 1.3.99.3
   FAD + Octanoyl-CoA (n-C8:0CoA) <-> FADH2 + Trans-Oct-2-enoyl-CoA  (cytosol)
   Genes: k141_138_1

6. 3-hydroxyacyl-CoA dehydratase (3-hydroxyoctanoyl-CoA), EC 4.2.1.17, 4.2.1.74
   (S)-3-Hydroxyoctanoyl-CoA <-> H2O + Trans-Oct-2-enoyl-CoA  (cytosol)
   Genes: k141_134_103

7. Acyl-CoA dehydrogenase (decanoyl-CoA), EC 1.3.99.3
   Decanoyl-CoA (n-C10:0CoA) + FAD <-> Trans-Dec-2-enoyl-CoA + FADH2  (cytosol)
   Genes: k141_138_1

8. 3-hydroxyacyl-CoA dehydratase (3-hydroxydecanoyl-CoA), EC 4.2.1.17, 4.2.1.74
   (S)-3-Hydroxydecanoyl-CoA <-> Trans-Dec-2-enoyl-CoA + H2O  (cytosol)
   Genes: k141_134_103

9. Acyl-CoA dehydrogenase (dodecanoyl-CoA), EC 1.3.3.6, 1.3.8.7, 1.3.8.8, 1.3.99.-, 1.3.99.3
   Dodecanoyl-CoA (n-C12:0CoA) + FAD <-> Trans-Dodec-2-enoyl-CoA + FADH2  (cytosol)
   Genes: k141_138_1

10. 3-hydroxyacyl-CoA dehydratase (3-hydroxydodecanoyl-CoA), EC 4.2.1.17, 4.2.1.74
   (S)-3-Hydroxydodecanoyl-CoA <-> Trans-Dodec-2-enoyl-CoA + H2O  (cytosol)
   Genes: k141_134_103

11. Acyl-CoA dehydrogenase (tetradecanoyl-CoA), EC 1.3.3.6, 1.3.8.7, 1.3.8.8, 1.3.8.9, 1.3.99.-, 1.3.99.3
   FAD + Tetradecanoyl-CoA (n-C14:0CoA) <-> FADH2 + Trans-Tetradec-2-enoyl-CoA  (cytosol)
   Genes: k141_138_1

12. 3-cis-2-trans-enoyl-CoA isomerase, EC 5.3.3.8
   Tetradecenoyl-CoA (n-C14:1CoA) <-> Trans-Tetradec-2-enoyl-CoA  (cytosol)
   Genes: k141_134_103

13. 3-hydroxyacyl-CoA dehydratase (3-hydroxytetradecanoyl-CoA), EC 4.2.1.17, 4.2.1.74
   (S)-3-Hydroxytetradecanoyl-CoA <-> H2O + Trans-Tetradec-2-enoyl-CoA  (cytosol)
   Genes: k141_134_103

14. Acyl-CoA dehydrogenase (hexadecanoyl-CoA), EC 1.3.3.6, 1.3.8.7, 1.3.8.8, 1.3.8.9, 1.3.99.-, 1.3.99.3
   FAD + Palmitoyl-CoA (n-C16:0CoA) <-> FADH2 + Trans-Hexadec-2-enoyl-CoA  (cytosol)
   Genes: k141_138_1

15. 3-cis-2-trans-enoyl-CoA isomerase, EC 5.3.3.8
   Hexadecenoyl-CoA (n-C16:1CoA) <-> Trans-Hexadec-2-enoyl-CoA  (cytosol)
   Genes: k141_134_103

16. 3-hydroxyacyl-CoA dehydratase (3-hydroxyhexadecanoyl-CoA), EC 4.2.1.17, 4.2.1.74
   (S)-3-Hydroxyhexadecanoyl-CoA <-> H2O + Trans-Hexadec-2-enoyl-CoA  (cytosol)
   Genes: k141_134_103

17. Acyl-CoA dehydrogenase (octadecanoyl-CoA)
   FAD + Stearoyl-CoA (n-C18:0CoA) <-> FADH2 + Trans-Octadec-2-enoyl-CoA  (cytosol)
   Genes: k141_138_1

18. 3-cis-2-trans-enoyl-CoA isomerase, EC 5.3.3.8
   Octadecenoyl-CoA (n-C18:1CoA) <-> Trans-Octadec-2-enoyl-CoA  (cytosol)
   Genes: k141_134_103

19. 3-hydroxyacyl-CoA dehydratase (3-hydroxyoctadecanoyl-CoA), EC 4.2.1.134, 4.2.1.17
   (S)-3-Hydroxyoctadecanoyl-CoA <-> H2O + Trans-Octadec-2-enoyl-CoA  (cytosol)
   Genes: k141_134_103

20. 3-hydroxyacyl-CoA dehydratase (3-hydroxybutanoyl-CoA), EC 4.2.1.150, 4.2.1.17, 4.2.1.55
   (S)-3-Hydroxybutanoyl-CoA <-> Crotonoyl-CoA + H2O  (cytosol)
   Genes: k141_134_103

21. Acyl-CoA dehydrogenase (butanoyl-CoA)
   Crotonoyl-CoA + FADH2 -> Butanoyl-CoA + FAD  (cytosol)
   Genes: k141_138_1 or k141_138_2 or k141_138_3

22. Acetyl-CoA C-acyltransferase (butanoyl-CoA) (r), EC 2.3.1.16, 2.3.1.9
   Acetyl-CoA + Butanoyl-CoA <-> 3-Oxohexanoyl-CoA + CoA  (cytosol)

23. Acyl-CoA dehydrogenase (butanoyl-CoA), EC 1.3.3.6, 1.3.8.1, 1.3.8.7, 1.3.99.-, 1.3.99.3
   Butanoyl-CoA + FAD -> Crotonoyl-CoA + FADH2  (cytosol)
   Genes: k141_138_1

24. Acetyl-CoA C-acyltransferase (3-oxovaleryl-CoA)
   Acetyl-CoA + Propanoyl-CoA <-> 3-Ocopentanoyl-CoA + CoA  (cytosol)

25. 3-hydroxyacyl-CoA dehydrogenase (3-hydroxyacyl-CoA dehydrogenase (3-oxovaleryl-CoA))
   3-Ocopentanoyl-CoA + H+ + NADH <-> 3-Hydroxypentoyl-CoA + NAD+  (cytosol)

26. 3-hydroxyacyl-CoA dehydratase (3-hydroxypentanoyl-CoA)
   3-Hydroxypentoyl-CoA <-> H2O + Pent-2-enoyl-CoA  (cytosol)
   Genes: k141_134_103

27. 3-hydroxyacyl-CoA dehydrogenase (3-oxooctadecanoyl-CoA), peroxisomal, EC 1.1.1.35
   3-Oxooctadecanoyl-CoA + H+ + NADH <-> (S)-3-Hydroxyoctadecanoyl-CoA + NAD+  (cytosol)

28. 3-hydroxyacyl-CoA dehydrogenase (3-oxooctadecanoyl-CoA), EC 1.1.1.35
   (S)-3-Hydroxyoctadecanoyl-CoA + NAD+ -> 3-Oxooctadecanoyl-CoA + H+ + NADH  (cytosol)
   Genes: k141_134_103